Degradation of aromatic compounds - Rickettsia massiliae AZT80
KEGG pathway rmi01220
Organism: Rickettsia massiliae AZT80 (Prokaryotes > Bacteria > Alphaproteobacteria > Rickettsia)
Genes are placed on KEGG's reference pathway by orthology. The organism may not use every step.
Class: Pathway map

Reactions:
3,4-Dihydroxybenzoate => 3-Carboxy-cis,cis-muconate. 3,4-Dihydroxybenzoate + Oxygen <=> 3-Carboxy-cis,cis-muconate (R01631, EC 1.13.11.3). Catalysed by protocatechuate 3,4-dioxygenase, beta subunit: RMB_05300.
Phenol => 4-Hydroxybenzoate. 4-Hydroxybenzoate <=> Phenol + CO2 (R01238, EC 4.1.1.61). Catalysed by flavin prenyltransferase: RMB_03940.
